Gut microbiome atlas model msp_0063: Aminobenzoate degradation
Organism: Bacteroides clarus (metagenomic species pangenome msp_0063)
5 reactions.
The model file names no subsystems; reactions are grouped by the subsystem or pathway that their identifiers have in BiGG, VMH, KEGG or MetaCyc, so a group may be only a fragment of its pathway.

reaction | equation | compartment | EC | gene rule | PMID
rxn00921: 4-Hydroxybenzoate carboxy-lyase | H+ + 4-Hydroxybenzoate -> CO2 + Phenol | cytosol | 4.1.1.61 | - | -
rxn02166: 4-Nitrophenyl phosphate phosphohydrolase | H2O + 4-Nitrophenyl phosphate -> Phosphate + H+ + PNP | cytosol | 3.1.3.1, 3.1.3.2, 3.1.3.41 | - | -
rxn03558: NADPH:p-benzoquinone oxidoreductase | NADPH + H+ + Chinone -> NADP + Quinol | cytosol | 1.6.5.6, 1.6.5.2 | - | -
rxn03870: Nitrile aminohydrolase | 2 H2O + Cyanobenzene <-> NH3 + Benzoate | cytosol | 3.5.5.1 | - | -
rxn07623: 3-hydroxy-5-oxohexanoyl-CoA:acetate CoA-transferase | Acetyl-CoA + 3-Hydroxy-5-oxohexanoate <-> Acetate + 3-Hydroxy-5-oxohexanoyl-CoA | cytosol | 2.8.3.8 | - | -